Metabolic pathways - Corvus brachyrhynchos (American crow) (part 1 of 12)
KEGG pathway cbrc01100
Organism: Corvus brachyrhynchos (American crow) (Eukaryotes > Animals > Birds > Passeriformes)
Projected from a reference pathway through KEGG orthologs, so not all of it need apply to this organism.
Class: Pathway map

[Fatty acid biosynthesis, elongation (module M00083, complete in this genome)]
(1) Acetyl-[acyl-carrier protein] + Malonyl-[acyl-carrier protein] <=> Acetoacetyl-[acp]. Acetyl-[acyl-carrier protein] + Malonyl-[acyl-carrier protein] <=> Acetoacetyl-[acp] + CO2 + Acyl-carrier protein (R04355, EC 2.3.1.179, 2.3.1.85). Catalysed by fatty acid synthase, animal type: FASN (103613078); 3-oxoacyl-[acyl-carrier-protein] synthase II: OXSM (103614110).
(2) Acetoacetyl-[acp] <=> (3R)-3-Hydroxybutanoyl-[acyl-carrier protein]. (3R)-3-Hydroxybutanoyl-[acyl-carrier protein] + NADP+ <=> Acetoacetyl-[acp] + NADPH + H+ (R04533, EC 2.3.1.85, 1.1.1.-). Catalysed by fatty acid synthase, animal type: FASN; carbonyl reductase 4 / 3-oxoacyl-[acyl-carrier protein] reductase beta subunit: CBR4 (103619998).
(3) (3R)-3-Hydroxybutanoyl-[acyl-carrier protein] <=> But-2-enoyl-[acyl-carrier protein]. (3R)-3-Hydroxybutanoyl-[acyl-carrier protein] <=> But-2-enoyl-[acyl-carrier protein] + H2O (R04428, EC 2.3.1.85). Catalysed by fatty acid synthase, animal type: FASN.
(4) But-2-enoyl-[acyl-carrier protein] <=> Butyryl-[acp]. Butyryl-[acp] + NADP+ <=> But-2-enoyl-[acyl-carrier protein] + NADPH + H+ (R04430, EC 2.3.1.85, 1.3.1.-). Catalysed by fatty acid synthase, animal type: FASN; mitochondrial enoyl-[acyl-carrier protein] reductase / trans-2-enoyl-CoA reductase: MECR (103619531).
(5) Butyryl-[acp] + Malonyl-[acyl-carrier protein] <=> 3-Oxohexanoyl-[acp]. Butyryl-[acp] + Malonyl-[acyl-carrier protein] <=> 3-Oxohexanoyl-[acp] + CO2 + Acyl-carrier protein (R04952, EC 2.3.1.179, 2.3.1.85). Catalysed by fatty acid synthase, animal type: FASN; 3-oxoacyl-[acyl-carrier-protein] synthase II: OXSM.
(6) 3-Oxohexanoyl-[acp] <=> (3R)-3-Hydroxyhexanoyl-[acyl-carrier protein]. (3R)-3-Hydroxyhexanoyl-[acyl-carrier protein] + NADP+ <=> 3-Oxohexanoyl-[acp] + NADPH + H+ (R04953, EC 2.3.1.85, 1.1.1.-). Catalysed by fatty acid synthase, animal type: FASN; carbonyl reductase 4 / 3-oxoacyl-[acyl-carrier protein] reductase beta subunit: CBR4.
(7) (3R)-3-Hydroxyhexanoyl-[acyl-carrier protein] <=> trans-Hex-2-enoyl-[acp]. (3R)-3-Hydroxyhexanoyl-[acyl-carrier protein] <=> trans-Hex-2-enoyl-[acp] + H2O (R04954, EC 2.3.1.85). Catalysed by fatty acid synthase, animal type: FASN.
(8) trans-Hex-2-enoyl-[acp] <=> Hexanoyl-[acp]. Hexanoyl-[acp] + NADP+ <=> trans-Hex-2-enoyl-[acp] + NADPH + H+ (R04956, EC 2.3.1.85, 1.3.1.-). Catalysed by fatty acid synthase, animal type: FASN; mitochondrial enoyl-[acyl-carrier protein] reductase / trans-2-enoyl-CoA reductase: MECR.
(9) Hexanoyl-[acp] + Malonyl-[acyl-carrier protein] <=> 3-Oxooctanoyl-[acp]. Hexanoyl-[acp] + Malonyl-[acyl-carrier protein] <=> 3-Oxooctanoyl-[acp] + CO2 + Acyl-carrier protein (R04957, EC 2.3.1.179, 2.3.1.85). Catalysed by fatty acid synthase, animal type: FASN; 3-oxoacyl-[acyl-carrier-protein] synthase II: OXSM.
(10) 3-Oxooctanoyl-[acp] <=> (3R)-3-Hydroxyoctanoyl-[acyl-carrier protein]. (3R)-3-Hydroxyoctanoyl-[acyl-carrier protein] + NADP+ <=> 3-Oxooctanoyl-[acp] + NADPH + H+ (R04536, EC 2.3.1.85, 1.1.1.-). Catalysed by fatty acid synthase, animal type: FASN; carbonyl reductase 4 / 3-oxoacyl-[acyl-carrier protein] reductase beta subunit: CBR4.
(11) (3R)-3-Hydroxyoctanoyl-[acyl-carrier protein] <=> trans-Oct-2-enoyl-[acp]. (3R)-3-Hydroxyoctanoyl-[acyl-carrier protein] <=> trans-Oct-2-enoyl-[acp] + H2O (R04537, EC 2.3.1.85). Catalysed by fatty acid synthase, animal type: FASN.
(12) trans-Oct-2-enoyl-[acp] <=> Octanoyl-[acp]. Octanoyl-[acp] + NADP+ <=> trans-Oct-2-enoyl-[acp] + NADPH + H+ (R04959, EC 2.3.1.85, 1.3.1.-). Catalysed by fatty acid synthase, animal type: FASN; mitochondrial enoyl-[acyl-carrier protein] reductase / trans-2-enoyl-CoA reductase: MECR.
(13) Octanoyl-[acp] + Malonyl-[acyl-carrier protein] <=> 3-Oxodecanoyl-[acp]. Octanoyl-[acp] + Malonyl-[acyl-carrier protein] <=> 3-Oxodecanoyl-[acp] + CO2 + Acyl-carrier protein (R04960, EC 2.3.1.179, 2.3.1.85). Catalysed by fatty acid synthase, animal type: FASN; 3-oxoacyl-[acyl-carrier-protein] synthase II: OXSM.
(14) 3-Oxodecanoyl-[acp] <=> (3R)-3-Hydroxydecanoyl-[acyl-carrier protein]. (3R)-3-Hydroxydecanoyl-[acyl-carrier protein] + NADP+ <=> 3-Oxodecanoyl-[acp] + NADPH (R04534, EC 2.3.1.85, 1.1.1.-). Catalysed by fatty acid synthase, animal type: FASN; carbonyl reductase 4 / 3-oxoacyl-[acyl-carrier protein] reductase beta subunit: CBR4.
(15) (3R)-3-Hydroxydecanoyl-[acyl-carrier protein] <=> trans-Dec-2-enoyl-[acp]. (3R)-3-Hydroxydecanoyl-[acyl-carrier protein] <=> trans-Dec-2-enoyl-[acp] + H2O (R04535, EC 2.3.1.85). Catalysed by fatty acid synthase, animal type: FASN.
(16) trans-Dec-2-enoyl-[acp] <=> Decanoyl-[acp]. Decanoyl-[acp] + NADP+ <=> trans-Dec-2-enoyl-[acp] + NADPH + H+ (R04962, EC 2.3.1.85, 1.3.1.-). Catalysed by fatty acid synthase, animal type: FASN; mitochondrial enoyl-[acyl-carrier protein] reductase / trans-2-enoyl-CoA reductase: MECR.
(17) Decanoyl-[acp] + Malonyl-[acyl-carrier protein] <=> 3-Oxododecanoyl-[acp]. Decanoyl-[acp] + Malonyl-[acyl-carrier protein] <=> 3-Oxododecanoyl-[acp] + CO2 + Acyl-carrier protein (R04963, EC 2.3.1.179, 2.3.1.85). Catalysed by fatty acid synthase, animal type: FASN; 3-oxoacyl-[acyl-carrier-protein] synthase II: OXSM.
(18) 3-Oxododecanoyl-[acp] <=> (3R)-3-Hydroxydodecanoyl-[acyl-carrier protein]. (3R)-3-Hydroxydodecanoyl-[acyl-carrier protein] + NADP+ <=> 3-Oxododecanoyl-[acp] + NADPH + H+ (R04964, EC 2.3.1.85, 1.1.1.-). Catalysed by fatty acid synthase, animal type: FASN; carbonyl reductase 4 / 3-oxoacyl-[acyl-carrier protein] reductase beta subunit: CBR4.
(19) (3R)-3-Hydroxydodecanoyl-[acyl-carrier protein] <=> trans-Dodec-2-enoyl-[acp]. (3R)-3-Hydroxydodecanoyl-[acyl-carrier protein] <=> trans-Dodec-2-enoyl-[acp] + H2O (R04965, EC 2.3.1.85). Catalysed by fatty acid synthase, animal type: FASN.
(20) trans-Dodec-2-enoyl-[acp] <=> Dodecanoyl-[acyl-carrier protein]. Dodecanoyl-[acyl-carrier protein] + NADP+ <=> trans-Dodec-2-enoyl-[acp] + NADPH + H+ (R04725, EC 2.3.1.85, 1.3.1.-). Catalysed by fatty acid synthase, animal type: FASN; mitochondrial enoyl-[acyl-carrier protein] reductase / trans-2-enoyl-CoA reductase: MECR.
(21) Dodecanoyl-[acyl-carrier protein] + Malonyl-[acyl-carrier protein] <=> 3-Oxotetradecanoyl-[acp]. Dodecanoyl-[acyl-carrier protein] + Malonyl-[acyl-carrier protein] <=> 3-Oxotetradecanoyl-[acp] + CO2 + Acyl-carrier protein (R04726, EC 2.3.1.179, 2.3.1.85). Catalysed by fatty acid synthase, animal type: FASN; 3-oxoacyl-[acyl-carrier-protein] synthase II: OXSM.
(22) 3-Oxotetradecanoyl-[acp] <=> (3R)-3-Hydroxytetradecanoyl-[acyl-carrier protein]. (3R)-3-Hydroxytetradecanoyl-[acyl-carrier protein] + NADP+ <=> 3-Oxotetradecanoyl-[acp] + NADPH + H+ (R04566, EC 2.3.1.85, 1.1.1.-). Catalysed by fatty acid synthase, animal type: FASN; carbonyl reductase 4 / 3-oxoacyl-[acyl-carrier protein] reductase beta subunit: CBR4.
(23) (3R)-3-Hydroxytetradecanoyl-[acyl-carrier protein] <=> trans-Tetradec-2-enoyl-[acp]. (3R)-3-Hydroxytetradecanoyl-[acyl-carrier protein] <=> trans-Tetradec-2-enoyl-[acp] + H2O (R04568, EC 2.3.1.85). Catalysed by fatty acid synthase, animal type: FASN.
(24) trans-Tetradec-2-enoyl-[acp] <=> Tetradecanoyl-[acp]. Tetradecanoyl-[acp] + NADP+ <=> trans-Tetradec-2-enoyl-[acp] + NADPH + H+ (R04967, EC 2.3.1.85, 1.3.1.-). Catalysed by fatty acid synthase, animal type: FASN; mitochondrial enoyl-[acyl-carrier protein] reductase / trans-2-enoyl-CoA reductase: MECR.
(25) Tetradecanoyl-[acp] + Malonyl-[acyl-carrier protein] <=> 3-Oxohexadecanoyl-[acp]. Tetradecanoyl-[acp] + Malonyl-[acyl-carrier protein] <=> 3-Oxohexadecanoyl-[acp] + CO2 + Acyl-carrier protein (R04968, EC 2.3.1.179, 2.3.1.85). Catalysed by fatty acid synthase, animal type: FASN; 3-oxoacyl-[acyl-carrier-protein] synthase II: OXSM.
(26) 3-Oxohexadecanoyl-[acp] <=> (3R)-3-Hydroxypalmitoyl-[acyl-carrier protein]. (3R)-3-Hydroxypalmitoyl-[acyl-carrier protein] + NADP+ <=> 3-Oxohexadecanoyl-[acp] + NADPH + H+ (R04543, EC 2.3.1.85, 1.1.1.-). Catalysed by fatty acid synthase, animal type: FASN; carbonyl reductase 4 / 3-oxoacyl-[acyl-carrier protein] reductase beta subunit: CBR4.
(27) (3R)-3-Hydroxypalmitoyl-[acyl-carrier protein] <=> trans-Hexadec-2-enoyl-[acp]. (3R)-3-Hydroxypalmitoyl-[acyl-carrier protein] <=> trans-Hexadec-2-enoyl-[acp] + H2O (R04544, EC 2.3.1.85). Catalysed by fatty acid synthase, animal type: FASN.
(28) trans-Hexadec-2-enoyl-[acp] <=> Hexadecanoyl-[acp]. Hexadecanoyl-[acp] + NADP+ <=> trans-Hexadec-2-enoyl-[acp] + NADPH + H+ (R04970, EC 2.3.1.85, 1.3.1.-). Catalysed by fatty acid synthase, animal type: FASN; mitochondrial enoyl-[acyl-carrier protein] reductase / trans-2-enoyl-CoA reductase: MECR.

[beta-Oxidation (module M00087, complete in this genome)]
(1) Palmitoyl-CoA <=> trans-Hexadec-2-enoyl-CoA. Palmitoyl-CoA + FAD <=> trans-Hexadec-2-enoyl-CoA + FADH2 (R01279, EC 1.3.3.6, 1.3.8.7, 1.3.8.8). Catalysed by acyl-CoA oxidase: ACOX1 (103621770), ACOX3 (103625616); acyl-CoA dehydrogenase: ACADM (103612884), 103618642; long-chain-acyl-CoA dehydrogenase: ACADL (103624331).
(2) trans-Hexadec-2-enoyl-CoA <=> (S)-3-Hydroxyhexadecanoyl-CoA. (S)-3-Hydroxyhexadecanoyl-CoA <=> trans-Hexadec-2-enoyl-CoA + H2O (R04738, EC 4.2.1.17). Catalysed by enoyl-CoA hydratase: ECHS1 (103615266); enoyl-CoA hydratase / 3-hydroxyacyl-CoA dehydrogenase / 3,2-trans-enoyl-CoA isomerase: EHHADH (103612410); enoyl-CoA hydratase / long-chain 3-hydroxyacyl-CoA dehydrogenase: HADHA (103623553).
(3) (S)-3-Hydroxyhexadecanoyl-CoA <=> 3-Oxopalmitoyl-CoA. (S)-3-Hydroxyhexadecanoyl-CoA + NAD+ <=> 3-Oxopalmitoyl-CoA + NADH + H+ (R04737, EC 1.1.1.211, 1.1.1.35). Catalysed by 3-hydroxyacyl-CoA dehydrogenase: HADH (103617391); enoyl-CoA hydratase / 3-hydroxyacyl-CoA dehydrogenase / 3,2-trans-enoyl-CoA isomerase: EHHADH; enoyl-CoA hydratase / long-chain 3-hydroxyacyl-CoA dehydrogenase: HADHA.
(4) 3-Oxopalmitoyl-CoA <=> Tetradecanoyl-CoA + Acetyl-CoA. Tetradecanoyl-CoA + Acetyl-CoA <=> CoA + 3-Oxopalmitoyl-CoA (R03991, EC 2.3.1.16). Catalysed by acetyl-CoA acyltransferase 2: ACAA2 (103615659); acetyl-CoA acyltransferase: HADHB (103623524); acetyl-CoA acyltransferase 1: ACAA1 (103623977).
(5) Tetradecanoyl-CoA <=> trans-Tetradec-2-enoyl-CoA. Tetradecanoyl-CoA + FAD <=> trans-Tetradec-2-enoyl-CoA + FADH2 (R03990, EC 1.3.3.6, 1.3.8.7, 1.3.8.8). Catalysed by acyl-CoA oxidase: ACOX1, ACOX3; acyl-CoA dehydrogenase: ACADM, 103618642; long-chain-acyl-CoA dehydrogenase: ACADL.
(6) trans-Tetradec-2-enoyl-CoA <=> (S)-3-Hydroxytetradecanoyl-CoA. (S)-3-Hydroxytetradecanoyl-CoA <=> trans-Tetradec-2-enoyl-CoA + H2O (R04740, EC 4.2.1.17). Catalysed by enoyl-CoA hydratase: ECHS1; enoyl-CoA hydratase / 3-hydroxyacyl-CoA dehydrogenase / 3,2-trans-enoyl-CoA isomerase: EHHADH; enoyl-CoA hydratase / long-chain 3-hydroxyacyl-CoA dehydrogenase: HADHA.
(7) (S)-3-Hydroxytetradecanoyl-CoA <=> 3-Oxotetradecanoyl-CoA. (S)-3-Hydroxytetradecanoyl-CoA + NAD+ <=> 3-Oxotetradecanoyl-CoA + NADH (R04739, EC 1.1.1.211, 1.1.1.35). Catalysed by 3-hydroxyacyl-CoA dehydrogenase: HADH; enoyl-CoA hydratase / 3-hydroxyacyl-CoA dehydrogenase / 3,2-trans-enoyl-CoA isomerase: EHHADH; enoyl-CoA hydratase / long-chain 3-hydroxyacyl-CoA dehydrogenase: HADHA.
(8) 3-Oxotetradecanoyl-CoA <=> Lauroyl-CoA + Acetyl-CoA. Lauroyl-CoA + Acetyl-CoA <=> CoA + 3-Oxotetradecanoyl-CoA (R03858, EC 2.3.1.16). Catalysed by acetyl-CoA acyltransferase 2: ACAA2; acetyl-CoA acyltransferase: HADHB; acetyl-CoA acyltransferase 1: ACAA1.
(9) Lauroyl-CoA <=> 2-trans-Dodecenoyl-CoA. Lauroyl-CoA + FAD <=> 2-trans-Dodecenoyl-CoA + FADH2 (R03857, EC 1.3.3.6, 1.3.8.7, 1.3.8.8). Catalysed by acyl-CoA oxidase: ACOX1, ACOX3; acyl-CoA dehydrogenase: ACADM, 103618642; long-chain-acyl-CoA dehydrogenase: ACADL.
(10) 2-trans-Dodecenoyl-CoA <=> (S)-3-Hydroxydodecanoyl-CoA. (S)-3-Hydroxydodecanoyl-CoA <=> 2-trans-Dodecenoyl-CoA + H2O (R04170, EC 4.2.1.17). Catalysed by enoyl-CoA hydratase: ECHS1; enoyl-CoA hydratase / 3-hydroxyacyl-CoA dehydrogenase / 3,2-trans-enoyl-CoA isomerase: EHHADH; enoyl-CoA hydratase / long-chain 3-hydroxyacyl-CoA dehydrogenase: HADHA.
(11) (S)-3-Hydroxydodecanoyl-CoA <=> 3-Oxododecanoyl-CoA. (S)-3-Hydroxydodecanoyl-CoA + NAD+ <=> 3-Oxododecanoyl-CoA + NADH + H+ (R04741, EC 1.1.1.211, 1.1.1.35). Catalysed by 3-hydroxyacyl-CoA dehydrogenase: HADH; enoyl-CoA hydratase / 3-hydroxyacyl-CoA dehydrogenase / 3,2-trans-enoyl-CoA isomerase: EHHADH; enoyl-CoA hydratase / long-chain 3-hydroxyacyl-CoA dehydrogenase: HADHA.
(12) 3-Oxododecanoyl-CoA <=> Decanoyl-CoA + Acetyl-CoA. Decanoyl-CoA + Acetyl-CoA <=> CoA + 3-Oxododecanoyl-CoA (R04742, EC 2.3.1.16). Catalysed by acetyl-CoA acyltransferase 2: ACAA2; acetyl-CoA acyltransferase: HADHB; acetyl-CoA acyltransferase 1: ACAA1.
(13) Decanoyl-CoA <=> trans-Dec-2-enoyl-CoA. Decanoyl-CoA + FAD <=> trans-Dec-2-enoyl-CoA + FADH2 (R04754, EC 1.3.3.6, 1.3.8.7, 1.3.8.8). Catalysed by acyl-CoA oxidase: ACOX1, ACOX3; acyl-CoA dehydrogenase: ACADM, 103618642; long-chain-acyl-CoA dehydrogenase: ACADL.
(14) trans-Dec-2-enoyl-CoA <=> (S)-Hydroxydecanoyl-CoA. (S)-Hydroxydecanoyl-CoA <=> trans-Dec-2-enoyl-CoA + H2O (R04744, EC 4.2.1.17). Catalysed by enoyl-CoA hydratase: ECHS1; enoyl-CoA hydratase / 3-hydroxyacyl-CoA dehydrogenase / 3,2-trans-enoyl-CoA isomerase: EHHADH; enoyl-CoA hydratase / long-chain 3-hydroxyacyl-CoA dehydrogenase: HADHA.
(15) (S)-Hydroxydecanoyl-CoA <=> 3-Oxodecanoyl-CoA. (S)-Hydroxydecanoyl-CoA + NAD+ <=> 3-Oxodecanoyl-CoA + NADH + H+ (R04743, EC 1.1.1.211, 1.1.1.35). Catalysed by 3-hydroxyacyl-CoA dehydrogenase: HADH; enoyl-CoA hydratase / 3-hydroxyacyl-CoA dehydrogenase / 3,2-trans-enoyl-CoA isomerase: EHHADH; enoyl-CoA hydratase / long-chain 3-hydroxyacyl-CoA dehydrogenase: HADHA.
(16) 3-Oxodecanoyl-CoA <=> Octanoyl-CoA + Acetyl-CoA. Octanoyl-CoA + Acetyl-CoA <=> CoA + 3-Oxodecanoyl-CoA (R03778, EC 2.3.1.16). Catalysed by acetyl-CoA acyltransferase 2: ACAA2; acetyl-CoA acyltransferase: HADHB; acetyl-CoA acyltransferase 1: ACAA1.
(17) Octanoyl-CoA <=> trans-Oct-2-enoyl-CoA. Octanoyl-CoA + FAD <=> trans-Oct-2-enoyl-CoA + FADH2 (R03777, EC 1.3.3.6, 1.3.8.7, 1.3.8.8). Catalysed by acyl-CoA oxidase: ACOX1, ACOX3; acyl-CoA dehydrogenase: ACADM, 103618642; long-chain-acyl-CoA dehydrogenase: ACADL.
(18) trans-Oct-2-enoyl-CoA <=> (S)-3-Hydroxyoctanoyl-CoA. (S)-3-Hydroxyoctanoyl-CoA <=> trans-Oct-2-enoyl-CoA + H2O (R04746, EC 4.2.1.17). Catalysed by enoyl-CoA hydratase: ECHS1; enoyl-CoA hydratase / 3-hydroxyacyl-CoA dehydrogenase / 3,2-trans-enoyl-CoA isomerase: EHHADH; enoyl-CoA hydratase / long-chain 3-hydroxyacyl-CoA dehydrogenase: HADHA.
(19) (S)-3-Hydroxyoctanoyl-CoA <=> 3-Oxooctanoyl-CoA. (S)-3-Hydroxyoctanoyl-CoA + NAD+ <=> 3-Oxooctanoyl-CoA + NADH + H+ (R04745, EC 1.1.1.211, 1.1.1.35). Catalysed by 3-hydroxyacyl-CoA dehydrogenase: HADH; enoyl-CoA hydratase / 3-hydroxyacyl-CoA dehydrogenase / 3,2-trans-enoyl-CoA isomerase: EHHADH; enoyl-CoA hydratase / long-chain 3-hydroxyacyl-CoA dehydrogenase: HADHA.
(20) 3-Oxooctanoyl-CoA <=> Hexanoyl-CoA + Acetyl-CoA. Hexanoyl-CoA + Acetyl-CoA <=> CoA + 3-Oxooctanoyl-CoA (R04747, EC 2.3.1.16). Catalysed by acetyl-CoA acyltransferase 2: ACAA2; acetyl-CoA acyltransferase: HADHB; acetyl-CoA acyltransferase 1: ACAA1.
(21) Hexanoyl-CoA <=> trans-Hex-2-enoyl-CoA. Hexanoyl-CoA + FAD <=> trans-Hex-2-enoyl-CoA + FADH2 (R04751, EC 1.3.3.6, 1.3.8.1, 1.3.8.5, 1.3.8.7, 1.3.8.8). Catalysed by acyl-CoA oxidase: ACOX1, ACOX3; butyryl-CoA dehydrogenase: ACADS (103614217); acyl-CoA dehydrogenase: ACADM, 103618642; long-chain-acyl-CoA dehydrogenase: ACADL; short-chain 2-methylacyl-CoA dehydrogenase: ACADSB (103621486).
(22) trans-Hex-2-enoyl-CoA <=> (S)-Hydroxyhexanoyl-CoA. (S)-Hydroxyhexanoyl-CoA <=> trans-Hex-2-enoyl-CoA + H2O (R04749, EC 4.2.1.17). Catalysed by enoyl-CoA hydratase: ECHS1; enoyl-CoA hydratase / 3-hydroxyacyl-CoA dehydrogenase / 3,2-trans-enoyl-CoA isomerase: EHHADH; enoyl-CoA hydratase / long-chain 3-hydroxyacyl-CoA dehydrogenase: HADHA.
(23) (S)-Hydroxyhexanoyl-CoA <=> 3-Oxohexanoyl-CoA. (S)-Hydroxyhexanoyl-CoA + NAD+ <=> 3-Oxohexanoyl-CoA + NADH + H+ (R04748, EC 1.1.1.211, 1.1.1.35). Catalysed by 3-hydroxyacyl-CoA dehydrogenase: HADH; enoyl-CoA hydratase / 3-hydroxyacyl-CoA dehydrogenase / 3,2-trans-enoyl-CoA isomerase: EHHADH; enoyl-CoA hydratase / long-chain 3-hydroxyacyl-CoA dehydrogenase: HADHA.
(24) 3-Oxohexanoyl-CoA <=> Butanoyl-CoA + Acetyl-CoA. Acetyl-CoA + Butanoyl-CoA <=> CoA + 3-Oxohexanoyl-CoA (R01177, EC 2.3.1.16, 2.3.1.9). Catalysed by acetyl-CoA C-acetyltransferase: ACAT1 (103612482), ACAT2 (103619442); acetyl-CoA acyltransferase 2: ACAA2; acetyl-CoA acyltransferase: HADHB; acetyl-CoA acyltransferase 1: ACAA1.
(25) Butanoyl-CoA <=> Crotonoyl-CoA. Butanoyl-CoA + FAD <=> FADH2 + Crotonoyl-CoA (R01175, EC 1.3.3.6, 1.3.8.1, 1.3.8.7). Catalysed by acyl-CoA oxidase: ACOX1, ACOX3; butyryl-CoA dehydrogenase: ACADS; acyl-CoA dehydrogenase: ACADM, 103618642; short-chain 2-methylacyl-CoA dehydrogenase: ACADSB.
(26) Crotonoyl-CoA <=> (S)-3-Hydroxybutanoyl-CoA. (S)-3-Hydroxybutanoyl-CoA <=> Crotonoyl-CoA + H2O (R03026, EC 4.2.1.17). Catalysed by enoyl-CoA hydratase: ECHS1; enoyl-CoA hydratase / 3-hydroxyacyl-CoA dehydrogenase / 3,2-trans-enoyl-CoA isomerase: EHHADH; enoyl-CoA hydratase / long-chain 3-hydroxyacyl-CoA dehydrogenase: HADHA.
(27) (S)-3-Hydroxybutanoyl-CoA <=> Acetoacetyl-CoA. (S)-3-Hydroxybutanoyl-CoA + NAD+ <=> Acetoacetyl-CoA + NADH + H+ (R01975, EC 1.1.1.35). Catalysed by 3-hydroxyacyl-CoA dehydrogenase: HADH; enoyl-CoA hydratase / 3-hydroxyacyl-CoA dehydrogenase / 3,2-trans-enoyl-CoA isomerase: EHHADH.
(28) Acetoacetyl-CoA <=> Acetyl-CoA. 2 Acetyl-CoA <=> CoA + Acetoacetyl-CoA (R00238, EC 2.3.1.16, 2.3.1.9). Catalysed by acetyl-CoA C-acetyltransferase: ACAT1, ACAT2; acetyl-CoA acyltransferase 2: ACAA2; acetyl-CoA acyltransferase: HADHB; acetyl-CoA acyltransferase 1: ACAA1.

[Fatty acid elongation in mitochondria (module M00085, complete in this genome)]
(1) Acyl-CoA + Acetyl-CoA => 3-Oxoacyl-CoA. Acyl-CoA + Acetyl-CoA <=> CoA + 3-Oxoacyl-CoA (R00391, EC 2.3.1.16). Catalysed by acetyl-CoA acyltransferase 2: ACAA2; acetyl-CoA acyltransferase: HADHB.
(2) 3-Oxoacyl-CoA => (3S)-3-Hydroxyacyl-CoA. (3S)-3-Hydroxyacyl-CoA + NAD+ <=> 3-Oxoacyl-CoA + NADH + H+ (R01778, EC 1.1.1.211, 1.1.1.35). Catalysed by 3-hydroxyacyl-CoA dehydrogenase: HADH; enoyl-CoA hydratase / long-chain 3-hydroxyacyl-CoA dehydrogenase: HADHA.
(3) (3S)-3-Hydroxyacyl-CoA => trans-2,3-Dehydroacyl-CoA. (3S)-3-Hydroxyacyl-CoA <=> trans-2,3-Dehydroacyl-CoA + H2O (R02685, EC 4.2.1.17). Catalysed by enoyl-CoA hydratase: ECHS1; enoyl-CoA hydratase / long-chain 3-hydroxyacyl-CoA dehydrogenase: HADHA.
(4) trans-2,3-Dehydroacyl-CoA => Acyl-CoA. Acyl-CoA + NADP+ <=> trans-2,3-Dehydroacyl-CoA + NADPH + H+ (R07162, EC 1.3.1.38). Catalysed by mitochondrial enoyl-[acyl-carrier protein] reductase / trans-2-enoyl-CoA reductase: MECR.
(5) From the substrate of step 1: Butanoyl-CoA + Acetyl-CoA <=> 3-Oxohexanoyl-CoA. Reaction R01177 (ACAT1, ACAT2, ACAA2, HADHB, ACAA1), as in step 24 of module M00087.
(6) 3-Oxohexanoyl-CoA <=> (S)-Hydroxyhexanoyl-CoA. Reaction R04748 (HADH, EHHADH, HADHA), as in step 23 of module M00087.
(7) (S)-Hydroxyhexanoyl-CoA <=> trans-Hex-2-enoyl-CoA. Reaction R04749 (ECHS1, EHHADH, HADHA), as in step 22 of module M00087.
(8) trans-Hex-2-enoyl-CoA <=> Hexanoyl-CoA. trans-Hex-2-enoyl-CoA + NADPH + H+ <=> Hexanoyl-CoA + NADP+ (R06985, EC 1.3.1.38). Catalysed by mitochondrial enoyl-[acyl-carrier protein] reductase / trans-2-enoyl-CoA reductase: MECR.
(9) Hexanoyl-CoA + Acetyl-CoA <=> 3-Oxooctanoyl-CoA. Reaction R04747 (ACAA2, HADHB, ACAA1), as in step 20 of module M00087.
(10) 3-Oxooctanoyl-CoA <=> (S)-3-Hydroxyoctanoyl-CoA. Reaction R04745 (HADH, EHHADH, HADHA), as in step 19 of module M00087.
(11) (S)-3-Hydroxyoctanoyl-CoA <=> trans-Oct-2-enoyl-CoA. Reaction R04746 (ECHS1, EHHADH, HADHA), as in step 18 of module M00087.
(12) trans-Oct-2-enoyl-CoA <=> Octanoyl-CoA. Octanoyl-CoA + NADP+ <=> trans-Oct-2-enoyl-CoA + NADPH + H+ (R03776, EC 1.3.1.38). Catalysed by mitochondrial enoyl-[acyl-carrier protein] reductase / trans-2-enoyl-CoA reductase: MECR.
(13) Octanoyl-CoA + Acetyl-CoA <=> 3-Oxodecanoyl-CoA. Reaction R03778 (ACAA2, HADHB, ACAA1), as in step 16 of module M00087.
(14) 3-Oxodecanoyl-CoA <=> (S)-Hydroxydecanoyl-CoA. Reaction R04743 (HADH, EHHADH, HADHA), as in step 15 of module M00087.
(15) (S)-Hydroxydecanoyl-CoA <=> trans-Dec-2-enoyl-CoA. Reaction R04744 (ECHS1, EHHADH, HADHA), as in step 14 of module M00087.
(16) trans-Dec-2-enoyl-CoA <=> Decanoyl-CoA. Decanoyl-CoA + NADP+ <=> trans-Dec-2-enoyl-CoA + NADPH + H+ (R04753, EC 1.3.1.38). Catalysed by mitochondrial enoyl-[acyl-carrier protein] reductase / trans-2-enoyl-CoA reductase: MECR.
(17) Decanoyl-CoA + Acetyl-CoA <=> 3-Oxododecanoyl-CoA. Reaction R04742 (ACAA2, HADHB, ACAA1), as in step 12 of module M00087.
(18) 3-Oxododecanoyl-CoA <=> (S)-3-Hydroxydodecanoyl-CoA. Reaction R04741 (HADH, EHHADH, HADHA), as in step 11 of module M00087.
(19) (S)-3-Hydroxydodecanoyl-CoA <=> 2-trans-Dodecenoyl-CoA. Reaction R04170 (ECHS1, EHHADH, HADHA), as in step 10 of module M00087.
(20) 2-trans-Dodecenoyl-CoA <=> Lauroyl-CoA. Lauroyl-CoA + NADP+ <=> 2-trans-Dodecenoyl-CoA + NADPH + H+ (R03856, EC 1.3.1.38). Catalysed by mitochondrial enoyl-[acyl-carrier protein] reductase / trans-2-enoyl-CoA reductase: MECR.
(21) Lauroyl-CoA + Acetyl-CoA <=> 3-Oxotetradecanoyl-CoA. Reaction R03858 (ACAA2, HADHB, ACAA1), as in step 8 of module M00087.
(22) 3-Oxotetradecanoyl-CoA <=> (S)-3-Hydroxytetradecanoyl-CoA. Reaction R04739 (HADH, EHHADH, HADHA), as in step 7 of module M00087.
(23) (S)-3-Hydroxytetradecanoyl-CoA <=> trans-Tetradec-2-enoyl-CoA. Reaction R04740 (ECHS1, EHHADH, HADHA), as in step 6 of module M00087.
(24) trans-Tetradec-2-enoyl-CoA <=> Tetradecanoyl-CoA. Tetradecanoyl-CoA + NADP+ <=> trans-Tetradec-2-enoyl-CoA + NADPH + H+ (R03989, EC 1.3.1.38). Catalysed by mitochondrial enoyl-[acyl-carrier protein] reductase / trans-2-enoyl-CoA reductase: MECR.
(25) Tetradecanoyl-CoA + Acetyl-CoA <=> 3-Oxopalmitoyl-CoA. Reaction R03991 (ACAA2, HADHB, ACAA1), as in step 4 of module M00087.
(26) 3-Oxopalmitoyl-CoA <=> (S)-3-Hydroxyhexadecanoyl-CoA. Reaction R04737 (HADH, EHHADH, HADHA), as in step 3 of module M00087.
(27) (S)-3-Hydroxyhexadecanoyl-CoA <=> trans-Hexadec-2-enoyl-CoA. Reaction R04738 (ECHS1, EHHADH, HADHA), as in step 2 of module M00087.
(28) trans-Hexadec-2-enoyl-CoA <=> Palmitoyl-CoA. Palmitoyl-CoA + NADP+ <=> trans-Hexadec-2-enoyl-CoA + NADPH + H+ (R01278, EC 1.3.1.38). Catalysed by mitochondrial enoyl-[acyl-carrier protein] reductase / trans-2-enoyl-CoA reductase: MECR.

[N-glycan precursor biosynthesis (module M00055, complete in this genome)]
(1) Dolichyl phosphate <=> N-Acetyl-D-glucosaminyldiphosphodolichol. UDP-N-acetyl-alpha-D-glucosamine + Dolichyl phosphate <=> UMP + N-Acetyl-D-glucosaminyldiphosphodolichol (R05969, EC 2.7.8.15). Catalysed by UDP-N-acetylglucosamine--dolichyl-phosphate N-acetylglucosaminephosphotransferase: DPAGT1 (103618637).
(2) N-Acetyl-D-glucosaminyldiphosphodolichol <=> N,N'-Chitobiosyldiphosphodolichol. UDP-N-acetyl-D-glucosamine + N-Acetyl-D-glucosaminyldiphosphodolichol <=> UDP + N,N'-Chitobiosyldiphosphodolichol (R05970, EC 2.4.1.141). Catalysed by beta-1,4-N-acetylglucosaminyltransferase: 103617915; beta-1,4-N-acetylglucosaminyltransferase: ALG14 (108445584).
(3) N,N'-Chitobiosyldiphosphodolichol <=> (GlcNAc)2 (Man)1 (PP-Dol)1. GDP-D-mannose + N,N'-Chitobiosyldiphosphodolichol <=> GDP + G00003 (R05972, EC 2.4.1.142). Catalysed by beta-1,4-mannosyltransferase: ALG1 (103620519).
(4) (GlcNAc)2 (Man)1 (PP-Dol)1 <=> (GlcNAc)2 (Man)2 (PP-Dol)1. GDP-D-mannose + G00003 <=> GDP + G00004 (R05973, EC 2.4.1.132). Catalysed by alpha-1,3/alpha-1,6-mannosyltransferase: ALG2 (103623578).
(5) (GlcNAc)2 (Man)2 (PP-Dol)1 <=> (GlcNAc)2 (Man)3 (PP-Dol)1. GDP-D-mannose + G00004 <=> GDP + G00005 (R06238, EC 2.4.1.257). Catalysed by alpha-1,3/alpha-1,6-mannosyltransferase: ALG2.
(6) (GlcNAc)2 (Man)3 (PP-Dol)1 <=> (GlcNAc)2 (Man)4 (PP-Dol)1. G00005 + GDP-D-mannose <=> G10526 + GDP (R06127, EC 2.4.1.131). Catalysed by alpha-1,2-mannosyltransferase: ALG11 (103613645).
(7) (GlcNAc)2 (Man)4 (PP-Dol)1 <=> (GlcNAc)2 (Man)5 (PP-Dol)1. G10526 + GDP-D-mannose <=> G00006 + GDP (R06128, EC 2.4.1.131). Catalysed by alpha-1,2-mannosyltransferase: ALG11.
(8) (GlcNAc)2 (Man)5 (PP-Dol)1 <=> (GlcNAc)2 (Man)6 (PP-Dol)1. Dolichyl phosphate D-mannose + G00006 <=> Dolichyl phosphate + G10595 (R06258, EC 2.4.1.258). Catalysed by alpha-1,3-mannosyltransferase: ALG3 (103625189).
(9) (GlcNAc)2 (Man)6 (PP-Dol)1 <=> (GlcNAc)2 (Man)7 (PP-Dol)1. Dolichyl phosphate D-mannose + G10595 <=> Dolichyl phosphate + G10596 (R06259, EC 2.4.1.259). Catalysed by alpha-1,2-mannosyltransferase: ALG9 (103618503).
(10) (GlcNAc)2 (Man)7 (PP-Dol)1 <=> (GlcNAc)2 (Man)8 (PP-Dol)1. Dolichyl phosphate D-mannose + G10596 <=> Dolichyl phosphate + G10597 (R06260, EC 2.4.1.260). Catalysed by alpha-1,6-mannosyltransferase: ALG12 (103623441).
(11) (GlcNAc)2 (Man)8 (PP-Dol)1 <=> (GlcNAc)2 (Man)9 (PP-Dol)1. Dolichyl phosphate D-mannose + G10597 <=> Dolichyl phosphate + G00007 (R06261, EC 2.4.1.261). Catalysed by alpha-1,2-mannosyltransferase: ALG9.
(12) From the substrate of step 1: Dolichyl phosphate <=> Dolichyl beta-D-glucosyl phosphate. UDP-glucose + Dolichyl phosphate <=> UDP + Dolichyl beta-D-glucosyl phosphate (R01005, EC 2.4.1.117). Catalysed by dolichyl-phosphate beta-glucosyltransferase: ALG5 (103613609).
(13) Dolichyl beta-D-glucosyl phosphate + (GlcNAc)2 (Man)9 (PP-Dol)1 <=> (Glc)1 (GlcNAc)2 (Man)9 (PP-Dol)1. Dolichyl D-glucosyl phosphate + G00007 <=> Dolichyl phosphate + G10598 (R06262, EC 2.4.1.267). Catalysed by alpha-1,3-glucosyltransferase: ALG6 (103615066).
(14) (Glc)1 (GlcNAc)2 (Man)9 (PP-Dol)1 <=> (Glc)2 (GlcNAc)2 (Man)9 (PP-Dol)1. Dolichyl D-glucosyl phosphate + G10598 <=> Dolichyl phosphate + G10599 (R06263, EC 2.4.1.265). Catalysed by alpha-1,3-glucosyltransferase: ALG8 (103616738).
(15) (Glc)2 (GlcNAc)2 (Man)9 (PP-Dol)1 <=> (Glc)3 (GlcNAc)2 (Man)9 (PP-Dol)1. Dolichyl D-glucosyl phosphate + G10599 <=> Dolichyl phosphate + G00008 (R06264, EC 2.4.1.256). Catalysed by alpha-1,2-glucosyltransferase: ALG10 (103623482).

[Citrate cycle (TCA cycle, Krebs cycle) (module M00009, complete in this genome)]
(1) Acetyl-CoA + Oxaloacetate <=> Citrate. Citrate + CoA <=> Acetyl-CoA + H2O + Oxaloacetate (R00351, EC 2.3.3.1). Catalysed by citrate synthase: CS (108447506).
(2) Citrate <=> Isocitrate. Citrate <=> cis-Aconitate + H2O (R01325, EC 4.2.1.3). Catalysed by aconitate hydratase: ACO1 (103616375), ACO2 (103618248). Then: Isocitrate <=> cis-Aconitate + H2O (R01900, EC 4.2.1.3). Catalysed by aconitate hydratase: ACO1, ACO2. Alternatively: Citrate <=> Isocitrate (R01324, EC 4.2.1.3). Catalysed by aconitate hydratase: ACO1, ACO2.
(3) Isocitrate <=> 2-Oxoglutarate. Isocitrate + NADP+ <=> Oxalosuccinate + NADPH + H+ (R01899, EC 1.1.1.42). Catalysed by isocitrate dehydrogenase: IDH1 (103616529), IDH2 (103618847). Then: Oxalosuccinate <=> 2-Oxoglutarate + CO2 (R00268, EC 1.1.1.42). Catalysed by isocitrate dehydrogenase: IDH1, IDH2. Alternatively: Isocitrate + NADP+ <=> 2-Oxoglutarate + CO2 + NADPH + H+ (R00267, EC 1.1.1.42). Catalysed by isocitrate dehydrogenase: IDH1, IDH2. Alternatively: Isocitrate + NAD+ <=> 2-Oxoglutarate + CO2 + NADH + H+ (R00709, EC 1.1.1.41). Catalysed by isocitrate dehydrogenase (NAD+): IDH3B (103621133), IDH3A (103622969).
(4) 2-Oxoglutarate + Enzyme N6-(lipoyl)lysine => [Dihydrolipoyllysine-residue succinyltransferase] S-succinyldihydrolipoyllysine. 2-Oxoglutarate + Thiamin diphosphate <=> 3-Carboxy-1-hydroxypropyl-ThPP + CO2 (R00621, EC 1.2.4.2). Catalysed by 2-oxoglutarate dehydrogenase E1 component: OGDH (103620343), OGDHL (103623670). Then: 3-Carboxy-1-hydroxypropyl-ThPP + Enzyme N6-(lipoyl)lysine <=> [Dihydrolipoyllysine-residue succinyltransferase] S-succinyldihydrolipoyllysine + Thiamin diphosphate (R03316, EC 1.2.4.2). Catalysed by 2-oxoglutarate dehydrogenase E1 component: OGDH, OGDHL. Alternatively: 2-Oxoglutarate + Enzyme N6-(lipoyl)lysine <=> [Dihydrolipoyllysine-residue succinyltransferase] S-succinyldihydrolipoyllysine + CO2 (R01700, EC 1.2.4.2). Catalysed by 2-oxoglutarate dehydrogenase E1 component: OGDH, OGDHL.
(5) [Dihydrolipoyllysine-residue succinyltransferase] S-succinyldihydrolipoyllysine => Succinyl-CoA + Enzyme N6-(dihydrolipoyl)lysine. Succinyl-CoA + Enzyme N6-(dihydrolipoyl)lysine <=> CoA + [Dihydrolipoyllysine-residue succinyltransferase] S-succinyldihydrolipoyllysine (R02570, EC 2.3.1.61). Catalysed by 2-oxoglutarate dehydrogenase E2 component (dihydrolipoamide succinyltransferase): DLST (103620872).
(6) Enzyme N6-(dihydrolipoyl)lysine <=> Enzyme N6-(lipoyl)lysine. Enzyme N6-(dihydrolipoyl)lysine + NAD+ <=> Enzyme N6-(lipoyl)lysine + NADH + H+ (R07618, EC 1.8.1.4). Catalysed by dihydrolipoyl dehydrogenase: DLD (103623470).
(7) Succinyl-CoA <=> Succinate. GTP + Succinate + CoA <=> GDP + Orthophosphate + Succinyl-CoA (R00432, EC 6.2.1.4). Catalysed by succinyl-CoA synthetase alpha subunit: SUCLG1 (103625656); succinyl-CoA synthetase beta subunit: SUCLA2 (103615155), SUCLG2 (103624359). Alternatively: ITP + Succinate + CoA <=> IDP + Orthophosphate + Succinyl-CoA (R00727, EC 6.2.1.4). Catalysed by succinyl-CoA synthetase alpha subunit: SUCLG1; succinyl-CoA synthetase beta subunit: SUCLA2, SUCLG2.
(8) Succinate <=> Fumarate. Quinone + Succinate <=> Hydroquinone + Fumarate (R02164, EC 1.3.5.1). Catalysed by succinate dehydrogenase (ubiquinone) flavoprotein subunit: SDHA (103619040); succinate dehydrogenase (ubiquinone) iron-sulfur subunit: SDHB (108446334); succinate dehydrogenase (ubiquinone) cytochrome b560 subunit: SDHC (103617964); succinate dehydrogenase (ubiquinone) membrane anchor subunit: SDHD (103618597).
(9) Fumarate <=> (S)-Malate. (S)-Malate <=> Fumarate + H2O (R01082, EC 4.2.1.2). Catalysed by fumarate hydratase, class II: FH (103619054).
(10) (S)-Malate <=> Oxaloacetate. (S)-Malate + NAD+ <=> Oxaloacetate + NADH + H+ (R00342, EC 1.1.1.37). Catalysed by malate dehydrogenase: MDH1 (103625011); malate dehydrogenase: MDH2 (103621539).

[Pentose phosphate pathway (Pentose phosphate cycle) (module M00004, complete in this genome)]
(1) beta-D-Glucose 6-phosphate <=> D-Glucono-1,5-lactone 6-phosphate. beta-D-Glucose 6-phosphate + NADP+ <=> D-Glucono-1,5-lactone 6-phosphate + NADPH + H+ (R02736, EC 1.1.1.363, 1.1.1.49). Catalysed by glucose-6-phosphate 1-dehydrogenase: G6PD (103611872); hexose-6-phosphate dehydrogenase: H6PD (103622285). Alternatively: beta-D-Glucose 6-phosphate + NAD+ <=> D-Glucono-1,5-lactone 6-phosphate + NADH + H+ (R10907, EC 1.1.1.363). Catalysed by glucose-6-phosphate 1-dehydrogenase: G6PD.
